One subsystem of SRR9222218.asm1 (Gibbons-Lab/2021_microbiome_course_data), a genome-scale metabolic model of an organism or community that the file does not name: 20 reactions and 18 genes.
The model file names no subsystems; reactions are grouped by the subsystem or pathway that their identifiers have in BiGG, VMH, KEGG or MetaCyc, so a group may be only a fragment of its pathway.

1. Amidase, EC 3.5.1.11, 3.5.1.4
   H2O + 2 Phenylacetamide → Ammonium + Phenylacetic acid  (cytosol)
   Genes: k141_213_35

2. 3-deoxy-D-arabino-heptulosonate 7-phosphate synthetase, EC 2.5.1.54
   D-Erythrose 4-phosphate + H2O + Phosphoenolpyruvate → 2-Dehydro-3-deoxy-D-arabino-heptonate 7-phosphate + Phosphate  (cytosol)
   Genes: k141_112_15 or k141_195_7

3. 3-dehydroquinate synthase, EC 4.2.3.4
   2-Dehydro-3-deoxy-D-arabino-heptonate 7-phosphate → 3-Dehydroquinate + Phosphate  (cytosol)
   Genes: k141_195_3 or k141_195_5

4. 3-dehydroquinate dehydratase, irreversible, EC 4.2.1.10
   3-Dehydroquinate → 3-Dehydroshikimate + H2O  (cytosol)
   Genes: k141_195_3 or k141_195_6 or k141_237_108

5. Shikimate dehydrogenase, EC 1.1.1.25, 1.1.1.282
   3-Dehydroshikimate + H+ + NADPH ⇌ NADP+ + Shikimate  (cytosol)
   Genes: k141_195_3 or k141_195_5

6. Shikimate kinase, EC 2.7.1.71
   ATP + Shikimate → ADP + H+ + Shikimate 5-phosphate  (cytosol)
   Genes: k141_195_3 or k141_195_5 or k141_214_11

7. 3-phosphoshikimate 1-carboxyvinyltransferase, EC 2.5.1.19
   Phosphoenolpyruvate + Shikimate 5-phosphate ⇌ 5-O-(1-Carboxyvinyl)-3-phosphoshikimate + Phosphate  (cytosol)
   Genes: k141_195_3 or k141_195_8 or k141_195_9

8. Chorismate synthase, EC 4.2.3.5
   5-O-(1-Carboxyvinyl)-3-phosphoshikimate → Chorismate + Phosphate  (cytosol)
   Genes: k141_195_4

9. Chorismate mutase, EC 5.4.99.5
   Chorismate → Prephenate  (cytosol)
   Genes: k141_112_15 or k141_195_2

10. Prephenate dehydrogenase, EC 1.3.1.12
   NAD+ + Prephenate → 3-(4-Hydroxyphenyl)pyruvate + CO2 + NADH  (cytosol)
   Genes: k141_195_9

11. Tyrosine transaminase, EC 2.6.1.1, 2.6.1.5, 2.6.1.57, 2.6.1.9
   2-Oxoglutarate + L-Tyrosine ⇌ 3-(4-Hydroxyphenyl)pyruvate + L-Glutamate  (cytosol)
   Genes: k141_180_21 or k141_180_23 or k141_210_46 or k141_232_1 or k141_234_71 or k141_5_5

12. Tyrosine transaminase  irreversible, EC 2.6.1.1, 2.6.1.5, 2.6.1.57, 2.6.1.9
   3-(4-Hydroxyphenyl)pyruvate + L-Glutamate → 2-Oxoglutarate + L-Tyrosine  (cytosol)
   Genes: k141_180_23 or k141_5_5

13. Phenylalanine transaminase, EC 2.6.1.1, 2.6.1.5, 2.6.1.57, 2.6.1.9
   2-Oxoglutarate + L-Phenylalanine ⇌ L-Glutamate + Phenylpyruvate  (cytosol)
   Genes: k141_180_21 or k141_180_23 or k141_210_46 or k141_232_1 or k141_234_71 or k141_5_5

14. Prephenate dehydrogenase  NADP, EC 1.3.1.13
   NADP+ + Prephenate → 3-(4-Hydroxyphenyl)pyruvate + CO2 + NADPH  (cytosol)
   Genes: k141_195_9

15. Prephenate dehydratase, EC 4.2.1.51, 4.2.1.91
   H+ + Prephenate → CO2 + H2O + Phenylpyruvate  (cytosol)
   Genes: k141_195_2

16. Indole 3 pyruvate decarboxylase, EC 4.1.1.43, 4.1.1.74
   H+ + Indolepyruvate ⇌ CO2 + Indole 3 acetaldehyde  (cytosol)

17. Anthranilate phosphoribosyltransferase, EC 2.4.2.18
   Anthranilate + 5-Phospho-alpha-D-ribose 1-diphosphate → Diphosphate + N-(5-Phospho-D-ribosyl)anthranilate  (cytosol)

18. Phosphoribosylanthranilate isomerase (irreversible), EC 5.3.1.24
   N-(5-Phospho-D-ribosyl)anthranilate → 1-(2-Carboxyphenylamino)-1-deoxy-D-ribulose 5-phosphate  (cytosol)

19. Indole-3-glycerol-phosphate synthase, EC 4.1.1.48
   1-(2-Carboxyphenylamino)-1-deoxy-D-ribulose 5-phosphate + H+ → C'-(3-Indolyl)-glycerol 3-phosphate + CO2 + H2O  (cytosol)

20. Tryptophan synthase (indoleglycerol phosphate), EC 4.2.1.20
   C'-(3-Indolyl)-glycerol 3-phosphate + L-Serine → Glyceraldehyde 3-phosphate + H2O + L-Tryptophan  (cytosol)

Genes: k141_213_35, k141_112_15, k141_195_2, k141_195_4, k141_195_7, k141_195_3, k141_195_5, k141_195_6, k141_237_108, k141_180_21, k141_180_23, k141_210_46, k141_232_1, k141_234_71, k141_5_5, k141_195_9, k141_195_8, k141_214_11

Subsystem: Tyrosine, Tryptophan, and Phenylalanine Metabolism